# Sulfur cycle - Shewanella denitrificans
KEGG pathway sdn01320
Organism: Shewanella denitrificans (Prokaryotes > Bacteria > other Gammaproteobacteria > Shewanella)
The steps and any description are KEGG's general ones. This genome's genes are matched to them by orthology.
Class: Pathway map

Sulfur is one of the six most common chemical elements CHNOPS that constitute living organisms. This map shows a biogeochemical cycle of sulfur compounds and how different microorganisms are responsible for chemical transformations under different environments including atmospheric, hydrospheric and lithospheric environments. Details of chemical reactions and responsible enzymes are shown in map00920 for Sulfur metabolism. Here chemical transformations are represented by KEGG modules, including sulfur reduction from elemental sulfur to hydrogen sulfide by sulfur-reducing bacteria and archaea, sulfide oxidation from hydrogen sulfide to elemental sulfur by sulfur-oxidizing phototrophs, sulfur oxidataion from thiosulfate to sulfate by sulfur-oxidizing chemotrophs, dissimilatory sulfate reduction by sulfate-reducing bacteria and archaea, and assimilatory sulfate reduction by both prokaryotes and eukaryotes excluding animals.

## Assimilatory sulfate reduction, sulfate => H2S (module M00176, complete in this genome)
1. Sulfate => Adenylyl sulfate. ATP + Sulfate <=> Diphosphate + Adenylyl sulfate (R00529, EC 2.7.7.4). Catalysed by sulfate adenylyltransferase subunit 1: Sden_0960; sulfate adenylyltransferase subunit 2: Sden_0959.
2. Adenylyl sulfate => 3'-Phosphoadenylyl sulfate. ATP + Adenylyl sulfate <=> ADP + 3'-Phosphoadenylyl sulfate (R00509, EC 2.7.1.25). Catalysed by adenylylsulfate kinase: Sden_0962.
3. 3'-Phosphoadenylyl sulfate => Sulfite. Thioredoxin + 3'-Phosphoadenylyl sulfate <=> Thioredoxin disulfide + Sulfite + Adenosine 3',5'-bisphosphate (R02021, EC 1.8.4.8). Catalysed by phosphoadenosine phosphosulfate reductase: Sden_0934.
4. Sulfite => Hydrogen sulfide. Hydrogen sulfide + 3 NADP+ + 3 H2O <=> Sulfite + 3 NADPH + 3 H+ (R00858, EC 1.8.1.2). Catalysed by sulfite reductase (NADPH) flavoprotein alpha-component: Sden_0932; sulfite reductase (NADPH) hemoprotein beta-component: Sden_0933.

## Further reactions
  Hydrogen sulfide => L-Cysteine. O-Acetyl-L-serine + Hydrogen sulfide <=> L-Cysteine + Acetate (R00897, EC 2.5.1.47). Catalysed by cysteine synthase: Sden_2520.

## Modules complete in this genome
  Cysteine biosynthesis, serine => cysteine (M00021)
  Assimilatory sulfate reduction, sulfate => H2S (M00176)
